thiazole component of thiamine diphosphate biosynthesis I in an organism or community that the file does not name
Subsystem of filtered-Reactions.tbl (DriesClose/Validation-PaRMMoSaHN), a genome-scale metabolic model of an organism or community that the file does not name. It holds 5 reactions and 5 genes.

reaction | equation | compartment | EC | gene rule | PMID
1-Deoxy-D-xylulose-5-phosphate pyruvate-lyase (carboxylating) | Pyruvate + H+ + Glyceraldehyde3-phosphate => CO2 + 1-deoxy-D-xylulose5-phosphate | cytosol | 2.2.1.7, 4.1.3.37 | KMAKEL_15595 | -
thiazole synthase | 1-deoxy-D-xylulose5-phosphate + C-terminal Gly-NH-CH(2)-C(O)SH residue + Iminoglycine => 2 H2O + (2R,5Z)-4-methyl-5-[2-(phosphonatooxy)ethylidene]-2,5-dihydro-1,3-thiazole-2-carboxylate + C-terminal Gly-Gly residue | cytosol | 2.8.1.10 | KMAKEL_06880 | -
2-iminoacetate synthase | NADPH + S-Adenosyl-L-methionine + L-Tyrosine => H+ + NADP + L-Methionine + 5'-Deoxyadenosine + Iminoglycine + p-Cresol | cytosol | 4.1.99.19 | KMAKEL_06875 | -
RXN-9787 | L-Cysteine + a [ThiI sulfur-carrier protein]-L-cysteine => L-Alanine + a ThiI persulfide | cytosol | 2.8.1.7 | KMAKEL_15060 or KMAKEL_15680 | -
RXN-9788 | 2 Reducedferredoxin + a ThiI persulfide + Adenylated-ThiS-Proteins => AMP + 2 Oxidizedferredoxin + a [ThiI sulfur-carrier protein]-L-cysteine + C-terminal Gly-NH-CH(2)-C(O)SH residue | cytosol | 2.8.1.7 | KMAKEL_15060 or KMAKEL_15680 | -